One subsystem of AGORA 1.03 Enterococcus faecalis TX0104, a genome-scale metabolic model of Enterococcus faecalis TX0104: 10 reactions and 9 genes.

1. 3-deoxy-D-arabino-heptulosonate 7-phosphate synthetase, EC 2.5.1.54
   D-Erythrose 4-phosphate + H2O + Phosphoenolpyruvate -> 2-Dehydro-3-deoxy-D-arabino-heptonate 7-phosphate + phosphate  (cytosol)
   Genes: 491074.3.peg.183

2. 3-dehydroquinate synthase, EC 4.2.3.4
   2-Dehydro-3-deoxy-D-arabino-heptonate 7-phosphate -> 3-Dehydroquinate + phosphate  (cytosol)
   Genes: 491074.3.peg.184

3. 3-dehydroquinate dehydratase, irreversible, EC 4.2.1.10
   3-Dehydroquinate -> 3-Dehydroshikimate + H2O  (cytosol)
   Genes: 491074.3.peg.343

4. shikimate dehydrogenase, EC 1.1.1.25, 1.1.1.282
   3-Dehydroshikimate + H+ + NADPH <-> NADP+ + Shikimate  (cytosol)
   Genes: 491074.3.peg.178

5. shikimate kinase, EC 2.7.1.71
   ATP + Shikimate -> ADP + H+ + Shikimate 5-phosphate  (cytosol)
   Genes: 491074.3.peg.188

6. 3-phosphoshikimate 1-carboxyvinyltransferase, EC 2.5.1.19
   Phosphoenolpyruvate + Shikimate 5-phosphate <-> 5-O-(1-Carboxyvinyl)-3-phosphoshikimate + phosphate  (cytosol)
   Genes: 491074.3.peg.187

7. chorismate synthase, EC 4.2.3.5
   5-O-(1-Carboxyvinyl)-3-phosphoshikimate -> chorismate + phosphate  (cytosol)
   Genes: 491074.3.peg.185

8. chorismate mutase, EC 5.4.99.5
   chorismate -> Prephenate  (cytosol)
   Genes: 491074.3.peg.189

9. L-arogenate:2-oxoglutarate aminotransferase
   L-Arogenate + Oxaloacetate <-> L-aspartate(1-) + Prephenate  (cytosol)
   Genes: 491074.3.peg.2768

10. prephenate dehydratase, EC 4.2.1.51, 4.2.1.91
   H+ + Prephenate -> CO2 + H2O + keto-phenylpyruvate  (cytosol)
   Genes: 491074.3.peg.189

Subsystem: Phenylalanine metabolism